Membrane bioenergetics in an organism or community that the file does not name
Subsystem of SRR9219822.asm1 (Gibbons-Lab/2021_microbiome_course_data), a genome-scale metabolic model of an organism or community that the file does not name. It holds 5 reactions and 16 genes.
The model file names no subsystems; reactions are grouped by the subsystem or pathway that their identifiers have in BiGG, VMH, KEGG or MetaCyc, so a group may be only a fragment of its pathway.

reaction | equation | compartment | EC | gene rule | PMID
CYTB_B2: Menaquinol oxidase  71 protons | 2 H+ [cytosol] + Menaquinol 7 [cytosol] + 0.5 O2 [cytosol] => H2O [cytosol] + 2 H+ [extracellular space] + Menaquinone 7 [cytosol] | several | - | (k141_229_10 and k141_229_11) or (k141_40_13 and k141_40_14) or (k141_148_11 and k141_148_12 and k141_228_91 and k141_229_10) | -
CYTB_B3: Menauinol oxidase  72 protons | 4 H+ [cytosol] + Menaquinol 7 [cytosol] + 0.5 O2 [cytosol] => H2O [cytosol] + 4 H+ [extracellular space] + Menaquinone 7 [cytosol] | several | - | k141_40_12 and k141_40_13 and k141_40_14 | -
FMNRy: FMN reductase  NADPH dependent | FMN C17H19N4O9P + H+ + Nicotinamide adenine dinucleotide phosphate - reduced => Flavin mononucleotide reduced C17H21N4O9P + Nicotinamide adenine dinucleotide phosphate | cytosol | - | k141_308_26 | -
HEMEOS_1: Heme O synthase | Farnesyl diphosphate + H2O + Protoheme => Heme O C49H56FeN4O5 + Diphosphate | cytosol | 2.5.1.- | k141_40_16 | -
NTR3B: Nitrate reductase | 2 H+ [cytosol] + Menaquinol 7 [cytosol] + Nitrate [cytosol] => H2O [cytosol] + 2 H+ [extracellular space] + Menaquinone 7 [cytosol] + Nitrite [cytosol] | several | - | k141_202_28 or (k141_107_1 and k141_202_28) or (k141_60_10 and k141_60_11 and k141_60_8) or (k141_60_10 and k141_60_11 and k141_60_9) | -

Genes: k141_229_10, k141_229_11, k141_40_13, k141_40_14, k141_148_11, k141_148_12, k141_228_91, k141_40_12, k141_308_26, k141_40_16, k141_202_28, k141_107_1, k141_60_10, k141_60_11, k141_60_8, k141_60_9